Vitamin B6 metabolism in Klebsiella pneumoniae subsp pneumoniae KPNIH6
Subsystem of AGORA2 Klebsiella pneumoniae subsp pneumoniae KPNIH6, a genome-scale metabolic model of Klebsiella pneumoniae subsp pneumoniae KPNIH6, version 2.01. It holds 15 reactions and 28 genes.
Reactions are grouped by the subsystem they have in other AGORA2 strains.

reaction | equation | compartment | EC | gene rule | PMID
Erythrose 4-phosphate dehydrogenase | D-Erythrose 4-phosphate + H2O + NAD+ <-> 4-Phospho-D-erythronate + 2 H+ + NADH | cytoplasm | 1.2.1.72 | KPNIH6_RS15685 or KPNIH6_RS03530 or KPNIH6_RS20475 or KPNIH6_RS19690 | -
Erythronate 4-phosphate (4per) dehydrogenase | 4-Phospho-D-erythronate + NAD+ <-> H+ + NADH + 2-Oxo-3-hydroxy-4-phosphobutanoate | cytoplasm | 1.1.1.290 | 1087445.3.2086_4.peg or 1087445.3.2087_4.peg or 1087445.3.2937_4.peg or 1087445.3.4296_4.peg or 1087445.3.756_3.peg | -
O-Phospho-4-hydroxy-L-threonine:2-oxoglutarate aminotransferase | L-glutamate + 2-Oxo-3-hydroxy-4-phosphobutanoate <-> 2-Oxoglutarate + O-Phospho-4-hydroxy-L-threonine | cytoplasm | 2.6.1.52 | 1087445.3.233.peg | -
4-Hydroxy-L-threonine synthase | H2O + O-Phospho-4-hydroxy-L-threonine -> 4-Hydroxy-L-threonine + phosphate | cytoplasm | 4.2.3.1 | WP_002887863.1 or KPNIH6_RS21420 | -
NAD-dependent threonine 4-phosphate dehydrogenase | NAD+ + O-Phospho-4-hydroxy-L-threonine <-> 2-Amino-3-oxo-4-phosphonooxybutyrate + H+ + NADH | cytoplasm | 1.1.1.262 | 1087445.3.1229_6.peg or 1087445.3.2359_7.peg | -
4-hydroxythreonine-4-phosphate dehydrogenase | 2-Amino-3-oxo-4-phosphonooxybutyrate + H+ -> 3-Amino-2-oxopropyl phosphate + CO2 | cytoplasm | 1.1.1.262 | KPNIH6_RS16105 or KPNIH6_RS21645 or WP_004151623.1 | -
pyridoxine 5-phosphate synthase | 3-Amino-2-oxopropyl phosphate + 1-deoxy-D-xylulose 5-phosphate -> 2 H2O + H+ + Pyridoxine 5-phosphate + phosphate | cytoplasm | 2.6.99.2 | 1087445.3.3948.peg | -
Pyridoxine 5-Phosphate Oxidase | O2 + Pyridoxine 5-phosphate -> Hydrogen peroxide + Pyridoxal 5-phosphate | cytoplasm | 1.4.3.5 | 1087445.3.4085.peg | -
Pyridoxal 5-Phosphate Phosphatase | H2O + Pyridoxal 5-phosphate -> phosphate + Pyridoxal | cytoplasm | 3.1.3.74 | 1087445.3.3223_16.peg | -
Pyridoxal Kinase | ATP + Pyridoxal -> ADP + H+ + Pyridoxal 5-phosphate | cytoplasm | 2.7.1.35 | 1087445.3.4087_11.peg or 1087445.3.809_11.peg | -
pyridoxine 5-phosphate oxidase (anaerboic | NAD+ + Pyridoxine 5-phosphate -> H+ + NADH + Pyridoxal 5-phosphate | cytoplasm | 1.4.3.5 | - | -
4-(phosphonooxy)threonine:NAD oxidoreductase | NAD+ + O-Phospho-4-hydroxy-L-threonine <-> 3-Amino-2-oxopropyl phosphate + CO2 + NADH | cytoplasm | - | KPNIH6_RS16105 or KPNIH6_RS21645 or WP_004151623.1 | -
Pyridoxamine Kinase | ATP + Pyridoxamine -> ADP + H+ + Pyridoxamine 5-phosphate | cytoplasm | 2.7.1.35 | KPNIH6_RS07625 or WP_002907739.1 or KPNIH6_RS23685 or KPNIH6_RS21415 or WP_002887853.1 | -
Pyridoxamine 5-Phosphate Oxidase | H2O + O2 + Pyridoxamine 5-phosphate -> Hydrogen peroxide + Ammonium + Pyridoxal 5-phosphate | cytoplasm | 1.4.3.5 | KPNIH6_RS07635 | -
Pyridoxine Kinase | ATP + Pyridoxine -> ADP + H+ + Pyridoxine 5-phosphate | cytoplasm | 2.7.1.35 | KPNIH6_RS07625 or WP_002907739.1 or KPNIH6_RS23685 or WP_002887853.1 or KPNIH6_RS21415 | -

Genes: WP_002887863.1, KPNIH6_RS21420, KPNIH6_RS16105, KPNIH6_RS21645, WP_004151623.1, KPNIH6_RS15685, KPNIH6_RS03530, KPNIH6_RS20475, KPNIH6_RS19690, 1087445.3.233.peg, 1087445.3.4085.peg, 1087445.3.3948.peg, 1087445.3.2086_4.peg, 1087445.3.2087_4.peg, 1087445.3.2937_4.peg, 1087445.3.4296_4.peg, 1087445.3.756_3.peg, 1087445.3.1229_6.peg, 1087445.3.2359_7.peg, KPNIH6_RS07635, KPNIH6_RS07625, WP_002907739.1, KPNIH6_RS23685, KPNIH6_RS21415, WP_002887853.1, 1087445.3.4087_11.peg, 1087445.3.809_11.peg, 1087445.3.3223_16.peg